SRR22360815_bin.4 (ParkinsonLab/Chicken_microbiome): L-lactaldehyde degradation (anaerobic)
Organism: an organism or community that the file does not name
4 reactions and 1 gene.

1. 1,2-Ethanediol:NAD+ oxidoreductase, EC 1.1.1.77
   NAD + 1,2-Ethanediol <-> H+ + NADH + Glycolaldehyde  (cytosol)
   Genes: k141_55619_2789_3931

2. Propane-1,2-diol:NAD+ oxidoreductase, EC 1.1.1.77
   NAD + 1,2-Propanediol <-> H+ + NADH + L-Lactaldehyde  (cytosol)
   Genes: k141_55619_2789_3931

3. (S)-Propane-1,2-diol:NAD+ oxidoreductase, EC 1.1.1.77
   NAD + (2S)-propane-1,2-diol <-> H+ + NADH + L-Lactaldehyde  (cytosol)
   Genes: k141_55619_2789_3931

4. (R)-Propane-1,2-diol:NAD+ oxidoreductase, EC 1.1.1.77
   NAD + (R)-1,2-Propanediol <-> H+ + NADH + D-Lactaldehyde  (cytosol)
   Genes: k141_55619_2789_3931